Lysine degradation in Roseateles depolymerans
Subsystem of KBase model GCF_001483865.1, a genome-scale metabolic model of Roseateles depolymerans. It holds 3 reactions and 3 genes.
The model file names no subsystems; reactions are grouped by the subsystem or pathway that their identifiers have in BiGG, VMH, KEGG or MetaCyc, so a group may be only a fragment of its pathway.

reaction | equation | compartment | EC | gene rule | PMID
rxn00322_c0: L-lysine carboxy-lyase (cadaverine-forming) | L-Lysine + H+ -> CO2 + Cadaverine | cytosol | 4.1.1.18 | RD2015_RS14490 | -
rxn02916_c0: 6-Amino-2-oxohexanoate cyclation | 2-Oxo-6-aminocaproate -> H2O + H+ + delta1-Piperideine-2-carboxylate | cytosol | - | - | -
rxn00868_c0: Butanoyl-CoA:(acceptor) 2,3-oxidoreductase | NADH + H+ + Crotonyl-CoA -> NAD + Butyryl-CoA | cytosol | 1.3.1.44, 1.3.8.1 | RD2015_RS17865 and RD2015_RS04115 | -

Genes: RD2015_RS14490, RD2015_RS17865, RD2015_RS04115